Lactobacillus delbrueckii subsp. lactis CRL581 (Tjmoutinho/Lactobacillus): Fructose and mannose metabolism
Organism: Lactobacillus delbrueckii subsp. lactis CRL581
7 reactions and 8 genes.
The model file names no subsystems; reactions are grouped by the subsystem or pathway that their identifiers have in BiGG, VMH, KEGG or MetaCyc, so a group may be only a fragment of its pathway.

reaction | equation | compartment | EC | gene rule | PMID
ATP:6-deoxy-L-galactose 1-phosphotransferase | ATP + L-Fucose ⇌ ADP + H+ + L-Fucose 1-phosphate | cytosol | 2.7.1.52 | 1269760_._3_._peg_._669 | -
ATP:D-fructose 1-phosphotransferase | ATP + D-Fructose ⇌ ADP + H+ + D-fructose-1-phosphate | cytosol | 2.7.1.3 | 1269760_._3_._peg_._1713 | -
ATP:D-fructose-1-phosphate 6-phosphotransferase | ATP + D-fructose-1-phosphate ⇌ ADP + H+ + D-fructose-1,6-bisphosphate | cytosol | 2.7.1.56 | (1269760_._3_._peg_._1623 and 1269760_._3_._peg_._669) or 1269760_._3_._peg_._1635 | -
D-Fructose 1-phosphate D-glyceraldehyde-3-phosphate-lyase | D-fructose-1-phosphate ⇌ Glycerone-phosphate + D-Glyceraldehyde | cytosol | 4.1.2.13 | 1269760_._3_._peg_._1820 | -
L-Rhamnulose-1-phosphate lactaldehyde-lyase | L-Rhamnulose 1-phosphate ⇌ Glycerone-phosphate + L-Lactaldehyde | cytosol | 4.1.2.19 | 1269760_._3_._peg_._35 | -
ATP:D-glyceraldehyde 3-phosphotransferase | ATP + D-Glyceraldehyde ⇌ ADP + H+ + Glyceraldehyde3-phosphate | cytosol | 2.7.1.28 | 1269760_._3_._peg_._1379 | -
D-Mannose 6-phosphate 1,6-phosphomutase | D-mannose-6-phosphate ⇌ D-Mannose1-phosphate | cytosol | 5.4.2.8 | 1269760_._3_._peg_._1649 | -

Genes: 1269760_._3_._peg_._1379, 1269760_._3_._peg_._1623, 1269760_._3_._peg_._669, 1269760_._3_._peg_._1635, 1269760_._3_._peg_._1713, 1269760_._3_._peg_._1820, 1269760_._3_._peg_._35, 1269760_._3_._peg_._1649